Heme synthesis in Escherichia coli BW2952
Subsystem of AGORA2 Escherichia coli BW2952, a genome-scale metabolic model of Escherichia coli BW2952, version 2.01. It holds 9 reactions and 8 genes.

- Fe2+ + Protoporphyrin → 2 proton + Protoheme in the cytosol. Ferrochelatase, Cytosol, encoded by BWG_RS01985. MetaNetX MNXR70157.
- Farnesyl diphosphate + Water + Protoheme → Heme O + Diphosphate in the cytosol. Heme O synthase (EC 2.5.1.-), encoded by BWG_RS01745. MetaNetX MNXR83103.
- L-Glutamate 1-semialdehyde ⇌ 5-Amino-4-oxopentanoate in the cytosol. glutamate-1-semialdehyde aminotransferase (EC 5.4.3.8), encoded by BWG_RS00785. MetaNetX MNXR2422.
- 2 5-Amino-4-oxopentanoate → 2 Water + proton + Porphobilinogen in the cytosol. Porphobilinogen Synthase (EC 4.2.1.24), encoded by BWG_RS01435. Rhea 24067; KEGG R00036; MetaNetX MNXR103095.
- Water + 4 Porphobilinogen → Hydroxymethylbilane + 4 Ammonium in the cytosol. Hydroxymethylbilane Synthase (EC 2.5.1.61, 4.3.1.8), encoded by BWG_RS19240. Rhea 13188; KEGG R00084; MetaNetX MNXR100658.
- Hydroxymethylbilane → Water + Uroporphyrinogen III in the cytosol. Uroporphyrinogen-Iii Synthase (EC 4.2.1.75), encoded by BWG_RS19235. KEGG R03165; MetaNetX MNXR105139.
- 4 proton + Uroporphyrinogen III → 4 Carbon dioxide + Coproporphyrinogen III in the cytosol. Uroporphyrinogen Decarboxylase (Uroporphyrinogen Iii) (EC 4.1.1.37), encoded by BWG_RS20225. KEGG R03197; MetaNetX MNXR105140.
- Coproporphyrinogen III + 2 proton + O2 → 2 Carbon dioxide + 2 Water + Protoporphyrinogen IX in the cytosol. Coproporphyrinogen Oxidase (O2 Required) (EC 1.3.3.3), encoded by BWG_RS12145. Rhea 18260; KEGG R03220; MetaNetX MNXR96880.
- UroporphyrinogenI + 4 proton → 4 Carbon dioxide + Coproporphyrinogen I in the cytosol. uroporphyrinogen decarboxylase (uroporphyrinogen I) (EC 4.1.1.37), encoded by BWG_RS20225. MetaNetX MNXR5289.

Genes: BWG_RS12145, BWG_RS01985, BWG_RS00785, BWG_RS01745, BWG_RS19240, BWG_RS01435, BWG_RS19235, BWG_RS20225